AGORA2 Bacillus cereus BAG5X12 1: Glutamate metabolism
Organism: Bacillus cereus BAG5X12 1
16 reactions and 28 genes.

1. 1-pyrroline-5-carboxylate dehydrogenase, EC 1.5.1.12
   1-Pyrroline-5-carboxylate + 2 H2O + NAD+ -> L-glutamate + H+ + NADH  (cytosol)
   Genes: IEG_RS22585

2. ATP:L-glutamate 1-phosphotransferase
   ATP + L-glutamate + H+ <-> ADP + L-Glutamyl 1-phosphate  (cytosol)
   Genes: IEG_RS23770 or WP_001036350.1

3. Glutamine Synthetase, EC 6.3.1.2
   ATP + L-glutamate + Ammonium -> ADP + L-glutamine + H+ + phosphate  (cytosol)
   Genes: 1053190.3.1236_18.peg

4. L-Glutamine:D-glutamyl-peptide 5-glutamyltransferase
   D-Glutamyl-peptide + L-glutamine <-> 5-L-Glutamyl-D-glutamyl-peptide + Ammonium  (cytosol)
   Genes: IEG_RS05025 or WP_000635340.1

5. glutaminase, EC 1.4.1.13, 1.4.7.1, 3.5.1.2, 3.5.1.38, 4.3.3.6, 6.3.4.2, 6.3.5.2, 6.3.5.4, 6.3.5.5
   L-glutamine + H2O -> L-glutamate + Ammonium  (cytosol)
   Genes: 1053190.3.1768.peg or 1053190.3.4341.peg

6. Glutamate Decarboxylase, EC 4.1.1.15
   L-glutamate + H+ -> 4-Aminobutanoate + CO2  (cytosol)
   Genes: (IEG_RS12345 or WP_001135431.1) or (WP_000084898.1 or WP_001075296.1 or IEG_RS05030)

7. 4-aminobutyrate transaminase, EC 2.6.1.19
   4-Aminobutanoate + 2-Oxoglutarate -> L-glutamate + Succinic semialdehyde  (cytosol)
   Genes: IEG_RS22510

8. glutamate dehydrogenase (NAD), EC 1.4.1.4
   L-glutamate + H2O + NAD+ -> 2-Oxoglutarate + H+ + NADH + Ammonium  (cytosol)
   Genes: 1053190.3.3356_6.peg

9. D-alanine transaminase, EC 2.6.1.21
   2-Oxoglutarate + D-alanine <-> D-Glutamate + Pyruvate  (cytosol)
   Genes: (IEG_RS13580 or IEG_RS24320) or (WP_000648368.1 or WP_000312924.1)

10. D-Glutamate hydro-lyase (cyclizing)
   D-Glutamate <-> 5-Oxo-D-proline + H2O  (cytosol)
   Genes: IEG_RS02620 or WP_000621701.1

11. D-Glutamate(D-aspartate):oxygen oxidoreductase (deaminating)
   D-Glutamate + H2O + O2 -> 2-Oxoglutarate + Hydrogen peroxide + Ammonium  (cytosol)
   Genes: WP_001215242.1

12. glutamate dehydrogenase (NADP), EC 1.4.1.4
   L-glutamate + H2O + NADP+ <-> 2-Oxoglutarate + H+ + NADPH + Ammonium  (cytosol)
   Genes: 1053190.3.3356_2.peg

13. L-Glutamate:NADP+ oxidoreductase (transaminating), EC 1.4.1.13
   2 L-glutamate + NADP+ <-> 2-Oxoglutarate + L-glutamine + H+ + NADPH  (cytosol)
   Genes: unknown gene and (IEG_RS21745 or IEG_RS10845)

14. glutamate synthase (NADH2), EC 1.4.1.13
   2-Oxoglutarate + L-glutamine + H+ + NADH -> 2 L-glutamate + NAD+  (cytosol)
   Genes: 1053190.3.4310_1.peg

15. glutamate racemase, EC 5.1.1.3
   D-Glutamate <-> L-glutamate  (cytosol)
   Genes: 1053190.3.3988.peg or 1053190.3.453.peg

16. 1-pyrroline-5-carboxylate dehydrogenase, EC 1.5.1.12
   L-Glutamate 5-semialdehyde + H2O + NAD+ -> L-glutamate + 2 H+ + NADH  (cytosol)
   Genes: IEG_RS22585

Genes: IEG_RS22510, IEG_RS13580, IEG_RS24320, WP_000648368.1, WP_000312924.1, IEG_RS23770, WP_001036350.1, 1053190.3.1236_18.peg, IEG_RS12345, WP_001135431.1, WP_000084898.1, WP_001075296.1, IEG_RS05030, 1053190.3.3356_6.peg, 1053190.3.3356_2.peg, IEG_RS05025, WP_000635340.1, IEG_RS02620, WP_000621701.1, 1053190.3.1768.peg, 1053190.3.4341.peg, WP_001215242.1, IEG_RS21745, IEG_RS10845, 1053190.3.3988.peg, 1053190.3.453.peg, 1053190.3.4310_1.peg, IEG_RS22585